Glycine, serine, alanine, and threonine metabolism in Salmonella enterica subsp enterica serovar Enteritidis str 607308 19
Subsystem of AGORA2 Salmonella enterica subsp enterica serovar Enteritidis str 607308 19, a genome-scale metabolic model of Salmonella enterica subsp enterica serovar Enteritidis str 607308 19, version 2.01. It holds 18 reactions and 24 genes.

reaction | equation | compartment | EC | gene rule | PMID
aspartate kinase, irreversible | L-aspartate + ATP -> 4-Phospho-L-aspartate + ADP | cytosol | - | 887069.3.1235.peg or 887069.3.3931.peg or 887069.3.587.peg | -
aspartate-semialdehyde dehydrogenase | L-Aspartate 4-semialdehyde + Nicotinamide adenine dinucleotide phosphate + hydrogenphosphate <-> 4-Phospho-L-aspartate + proton + Nicotinamide adenine dinucleotide phosphate - reduced | cytosol | 1.2.1.11 | 887069.3.3095_2.peg | -
Choline sulfate sulfohydrolase | Choline sulfate + Water -> Choline + proton + sulfate | cytosol | 3.1.6.6 | SEEE0819_RS34400 | -
homoserine dehydrogenase (NADH) | L-homoserine + Nicotinamide adenine dinucleotide <-> L-Aspartate 4-semialdehyde + proton + Nicotinamide adenine dinucleotide - reduced | cytosol | 1.1.1.3 | 887069.3.3931_1.peg or 887069.3.587_1.peg | -
homoserine dehydrogenase (NADPH) | L-homoserine + Nicotinamide adenine dinucleotide phosphate <-> L-Aspartate 4-semialdehyde + proton + Nicotinamide adenine dinucleotide phosphate - reduced | cytosol | 1.1.1.3 | 887069.3.3931.peg or 887069.3.587.peg | -
homoserine kinase | ATP + L-homoserine -> ADP + proton + O-phosphonato-L-homoserine(2-) | cytosol | 2.7.1.39 | 887069.3.3930_6.peg | -
Threonine Synthase | Water + O-phosphonato-L-homoserine(2-) -> hydrogenphosphate + L-threonine | cytosol | 4.2.3.1 | 887069.3.3929.peg | -
Threonine aldolase | L-threonine -> Acetaldehyde + Glycine | cytosol | - | 887069.3.4299.peg | -
glycine-cleavage complex | Glycine + proton + Lipoylprotein -> S-Aminomethyldihydrolipoylprotein + Carbon dioxide | cytosol | 1.4.4.2 | SEEE0819_RS31220 | -
glycine cleavage complex | S-Aminomethyldihydrolipoylprotein + 5,6,7,8-Tetrahydrofolate -> Dihydrolipolprotein + 5,10-Methylenetetrahydrofolate + Ammonium | cytosol | 2.1.2.10 | SEEE0819_RS31230 and SEEE0819_RS31225 | -
glycine-cleavage complex | Dihydrolipolprotein + Nicotinamide adenine dinucleotide -> proton + Lipoylprotein + Nicotinamide adenine dinucleotide - reduced | cytosol | 1.8.1.4 | (SEEE0819_RS31220 and SEEE0819_RS31225) or (SEEE0819_RS31225 and unknown genes | -
Glycine Hydroxymethyltransferase, Reversible | L-serine + 5,6,7,8-Tetrahydrofolate <-> Glycine + Water + 5,10-Methylenetetrahydrofolate | cytosol | 2.1.2.1 | 887069.3.4066.peg or 887069.3.592.peg | -
glycine C-acetyltransferase irreversible | Acetyl-CoA + Glycine -> L-2-amino-3-oxobutanoic acid + Coenzyme A | cytosol | - | 887069.3.1844_4.peg | -
L-threonine dehydrogenase | Nicotinamide adenine dinucleotide + L-threonine -> L-2-amino-3-oxobutanoic acid + proton + Nicotinamide adenine dinucleotide - reduced | cytosol | 1.1.1.103 | 887069.3.1843.peg | -
L-Threonine Deaminase | L-threonine -> 2-Oxobutanoate + Ammonium | cytosol | 4.3.1.19 | 887069.3.1720_2.peg or 887069.3.2952_3.peg | -
Phosphoserine Transaminase | 3-phosphonatooxypyruvate(3-) + L-glutamate -> 2-Oxoglutarate + O-Phospho-L-serine | cytosol | 2.6.1.52 | 887069.3.4341_2.peg | -
Phosphoserine Phosphatase (L-Serine) | Water + O-Phospho-L-serine -> hydrogenphosphate + L-serine | cytosol | 3.1.3.3 | 887069.3.3953_4.peg or 887069.3.3954_4.peg or 887069.3.768_4.peg | -
d_Serine deaminase | D-serine -> Ammonium + Pyruvate | cytosol | 4.3.1.18 | SEEE0819_RS33195 | -